Nucleotide excision repair - Rhodococcus sp. AH-ZY2
KEGG pathway rhoy03420
Organism: Rhodococcus sp. AH-ZY2 (Prokaryotes > Bacteria > Actinomycetota > Rhodococcus)
Derived from the reference map by orthology, which does not show that the pathway is active here.
Class: Genetic Information Processing > Replication and repair

[Genes]
- mfd (QNA09_05045): (GenBank) transcription-repair coupling factor [K03723; EC 5.6.2.4]
- uvrA (QNA09_11990): (GenBank) excinuclease ABC subunit UvrA [K03701]
- uvrB (QNA09_12260): (GenBank) excinuclease ABC subunit UvrB [K03702]
- uvrC (QNA09_10755): (GenBank) excinuclease ABC subunit UvrC [K03703]
- pcrA (QNA09_04465): (GenBank) DNA helicase PcrA [K03657; EC 5.6.2.4]
- QNA09_14525: ATP-dependent DNA helicase UvrD2 [K03657; EC 5.6.2.4]
- QNA09_14560: ATP-dependent DNA helicase [K03657; EC 5.6.2.4]
- polA (QNA09_12345): (GenBank) DNA polymerase I [K02335; EC 2.7.7.7]
- ligA (QNA09_14095): (GenBank) NAD-dependent DNA ligase LigA [K01972; EC 6.5.1.2]
- QNA09_03835: DEAD/DEAH box helicase [K10843; EC 5.6.2.4]
